One subsystem of Generic genome-scale metabolic model of Homo sapiens (QuantitativeBiology/ai-hackathon-humangem), a genome-scale metabolic model of Homo sapiens: 18 reactions and 13 genes.

1. medium-chain acyl-CoA dehydrogenase (linoleoyl-CoA), EC 1.3.8.7, 1.3.8.8, 1.3.8.9, 1.3.99.-
   FAD + linoleoyl-CoA -> FADH2 + trans,cis,cis-2,9,12-octadecatrienoyl-CoA  (mitochondria)
   Genes: ACADVL or ACADL or ACADM or ACAD9
   Evidence: PMID 8973539, 10407780, 11356167
   Note: Harpers illustrated Biochemistry (2009) 28th edition page 242, ISBN:9781282335806

2. hydroxyacyl-CoA dehydrogenase trifunctional multienzyme complex, EC 4.2.1.17
   H2O + trans,cis,cis-2,9,12-octadecatrienoyl-CoA -> (3S)-3-hydroxylinoleoyl-CoA  (mitochondria)
   Genes: HADHA
   Evidence: PMID 9920399, 10407780, 7923814, 9568246
   Note: Harpers illustrated Biochemistry (2009) 28th edition page 242, ISBN:9781282335806

3. 3-hydroxyacyl-CoA dehydrogenase ((3S)-3-hydroxylinoleoyl-CoA), EC 1.1.1.35, 1.1.1.211
   (3S)-3-hydroxylinoleoyl-CoA + NAD+ -> 3-oxolinoleoyl-CoA + H+ + NADH  (mitochondria)
   Genes: HSD17B10 and HADHA and HADH
   Evidence: PMID 7846063
   Note: Harpers illustrated Biochemistry (2009) 28th edition page 242, ISBN:9781282335806

4. acetyl-CoA C-acyltransferase (3-oxolinoleoyl-CoA), EC 2.3.1.16, 1.1.1.211
   3-oxolinoleoyl-CoA + CoA -> acetyl-CoA + cis,cis-palmito-7,10-dienoyl-CoA  (mitochondria)
   Genes: HADHA and HADHB and ACAA2
   Evidence: PMID 10407780, 9920399, 7923814, 9568246
   Note: Harpers illustrated Biochemistry (2009) 28th edition page 242, ISBN:9781282335806

5. medium-chain acyl-CoA dehydrogenase (cis,cis-palmito-7,10-dienoyl-CoA), EC 1.3.8.7, 1.3.8.8, 1.3.8.9, 1.3.99.-
   cis,cis-palmito-7,10-dienoyl-CoA + FAD -> FADH2 + trans,cis,cis-2,7,10-hexadecatrienoyl-CoA  (mitochondria)
   Genes: ACADVL or ACADL or ACADM or ACAD9
   Evidence: PMID 8973539, 10407780, 11356167
   MetaNetX MNXR162456

6. hydroxyacyl-CoA dehydrogenase trifunctional multienzyme complex, EC 4.2.1.17
   H2O + trans,cis,cis-2,7,10-hexadecatrienoyl-CoA -> (3S)-3-hydroxy-cis,cis-palmito-7,10-dienoyl-CoA  (mitochondria)
   Genes: HADHA
   Evidence: PMID 9920399, 9568246, 7923814, 10407780, 7775433, 10407780
   MetaNetX MNXR162460

7. 3-hydroxyacyl-CoA dehydrogenase, EC 1.1.1.35, 1.1.1.211
   (3S)-3-hydroxy-cis,cis-palmito-7,10-dienoyl-CoA + NAD+ -> 3-oxo-cis,cis-7,10-hexadecadienoyl-CoA + H+ + NADH  (mitochondria)
   Genes: HSD17B10 and HADHA and HADH
   Evidence: PMID 10407780, 7775433
   MetaNetX MNXR103515

8. acetyl-CoA C-acyltransferase (3-oxo-cis,cis-7,10-hexadecadienoyl-CoA), EC 2.3.1.16, 1.1.1.211
   3-oxo-cis,cis-7,10-hexadecadienoyl-CoA + CoA -> acetyl-CoA + (5Z,8Z)-tetradecadienoyl-CoA  (mitochondria)
   Genes: HADHA and HADHB and ACAA2
   Evidence: PMID 10407780, 9568246, 7923814, 9920399, 7775433, 10407780

9. medium-chain acyl-CoA dehydrogenase (cis,cis-myristo-5,8-dienoyl-CoA), EC 1.3.8.7, 1.3.8.8, 1.3.8.9, 1.3.99.-
   (5Z,8Z)-tetradecadienoyl-CoA + FAD -> FADH2 + trans-2-cis,cis-5,8-tetradecatrienoyl-CoA  (mitochondria)
   Genes: ACADVL or ACADL or ACADM or ACAD9
   Evidence: PMID 8973539, 10407780, 11356167

10. hydroxyacyl-CoA dehydrogenase trifunctional multienzyme complex, EC 4.2.1.17
   H2O + trans-2-cis,cis-5,8-tetradecatrienoyl-CoA -> 3(S)-hydroxy-(5Z,8Z)-tetradecadienoyl-CoA  (mitochondria)
   Genes: HADHA
   MetaNetX MNXR162459

11. 3-hydroxyacyl-CoA dehydrogenase (3(S)-hydroxy-(5Z,8Z)-tetradecadienoyl-CoA), EC 1.1.1.35, 1.1.1.211
   3(S)-hydroxy-(5Z,8Z)-tetradecadienoyl-CoA + NAD+ -> 3-oxo-cis,cis-5,8-tetradecadienoyl-CoA + H+ + NADH  (mitochondria)
   Genes: HSD17B10 and HADHA and HADH
   MetaNetX MNXR103516

12. acetyl-CoA C-acyltransferase (3-oxo-cis,cis-5,8-tetradecadienoyl-CoA), EC 2.3.1.16, 1.1.1.211
   3-oxo-cis,cis-5,8-tetradecadienoyl-CoA + CoA -> acetyl-CoA + cis,cis-3,6-dodecadienoyl-CoA  (mitochondria)
   Genes: HADHA and HADHB and ACAA2
   MetaNetX MNXR162464

13. cis,cis-3,6-Dodecadienoyl-CoA delta3-cis-delta2-trans-isomerase, EC 5.3.3.8, 5.3.3.-
   cis,cis-3,6-dodecadienoyl-CoA -> trans,cis-lauro-2,6-dienoyl-CoA  (mitochondria)
   Genes: ECH1 or ECI1 or ECI2
   Evidence: PMID 10407780
   KEGG R04756; MetaNetX MNXR189175

14. enoyl-CoA hydratase (trans,cis-lauro-2,6-dienoyl-CoA), EC 4.2.1.17
   H2O + trans,cis-lauro-2,6-dienoyl-CoA -> (3S)-3-hydroxydodec-cis-6-enoyl-CoA  (mitochondria)
   Genes: HADHA or ECHS1
   Evidence: PMID 9920399, 10407780, 7923814, 9568246
   MetaNetX MNXR162458

15. 3-hydroxyacyl-CoA dehydrogenase ((3S)-3-hydroxydodec-cis-6-enoyl-CoA), EC 1.1.1.35, 1.1.1.211
   (3S)-3-hydroxydodec-cis-6-enoyl-CoA + NAD+ -> 3-oxolaur-6-cis-enoyl-CoA + H+ + NADH  (mitochondria)
   Genes: HSD17B10 and HADHA and HADH
   MetaNetX MNXR103517

16. acetyl-CoA C-acyltransferase (3-oxolaur-6-cis-enoyl-CoA), EC 2.3.1.16, 1.1.1.211
   3-oxolaur-6-cis-enoyl-CoA + CoA -> 4-cis-decenoyl-CoA + acetyl-CoA  (mitochondria)
   Genes: HADHA and HADHB and ACAA2
   Evidence: PMID 7923814, 9920399, 10407780, 9568246

17. medium-chain acyl-CoA dehydrogenase (4-cis-decenoyl-CoA), EC 1.3.8.7, 1.3.8.8, 1.3.8.9, 1.3.99.-
   4-cis-decenoyl-CoA + FAD -> FADH2 + 2-trans-4-cis-decadienoyl-CoA  (mitochondria)
   Genes: ACADVL or ACADL or ACADM or ACAD9
   Evidence: PMID 8973539, 10407780, 11356167

18. Delta(3)-Delta(2)-enoyl-CoA isomerase ((2E)-decenoyl-CoA), EC 5.3.3.8
   (2E)-decenoyl-CoA <-> trans-3-decenoyl-CoA  (mitochondria)
   Genes: ECI1 or ECI2
   Evidence: PMID 11356164, 7775433
   Rhea 45753, 45752; MetaNetX MNXR151253

Subsystem: Beta oxidation of di-unsaturated fatty acids (n-6) (mitochondrial)